Reactions with no subsystem in Saccharomyces cerevisiae S288C (part 22 of 121)
Subsystem of modelSCE_PHO (edkerk/pcSecYeastSpecies), a genome-scale metabolic model of Saccharomyces cerevisiae S288C. It holds 21266 reactions and 874 genes.

4114. TAG lipase (1-18:1, 2-16:1, 3-16:1), lipid particle
   triglyceride (1-18:1, 2-16:1, 3-16:1) + H2O => H+ + palmitoleate + diglyceride (1-18:1, 2-16:1)  (lipid particle)
   Genes: TGL3 [YMR313C]

4115. TAG lipase (1-18:1, 2-16:1, 3-16:1), lipid particle
   triglyceride (1-18:1, 2-16:1, 3-16:1) + H2O => H+ + palmitoleate + diglyceride (1-18:1, 2-16:1)  (lipid particle)
   Genes: TGL5 [YOR081C]

4116. TAG lipase (1-18:1, 2-16:1, 3-16:0), lipid particle
   triglyceride (1-18:1, 2-16:1, 3-16:0) + H2O => H+ + palmitate + diglyceride (1-18:1, 2-16:1)  (lipid particle)
   Genes: TGL4 [YKR089C]

4117. TAG lipase (1-18:1, 2-16:1, 3-16:0), lipid particle
   triglyceride (1-18:1, 2-16:1, 3-16:0) + H2O => H+ + palmitate + diglyceride (1-18:1, 2-16:1)  (lipid particle)
   Genes: TGL3 [YMR313C]

4118. TAG lipase (1-18:1, 2-16:1, 3-16:0), lipid particle
   triglyceride (1-18:1, 2-16:1, 3-16:0) + H2O => H+ + palmitate + diglyceride (1-18:1, 2-16:1)  (lipid particle)
   Genes: TGL5 [YOR081C]

4119. TAG lipase (1-18:1, 2-16:1, 3-18:1), lipid particle
   triglyceride (1-18:1, 2-16:1, 3-18:1) + H2O => H+ + oleate + diglyceride (1-18:1, 2-16:1)  (lipid particle)
   Genes: TGL4 [YKR089C]

4120. TAG lipase (1-18:1, 2-16:1, 3-18:1), lipid particle
   triglyceride (1-18:1, 2-16:1, 3-18:1) + H2O => H+ + oleate + diglyceride (1-18:1, 2-16:1)  (lipid particle)
   Genes: TGL3 [YMR313C]

4121. TAG lipase (1-18:1, 2-16:1, 3-18:1), lipid particle
   triglyceride (1-18:1, 2-16:1, 3-18:1) + H2O => H+ + oleate + diglyceride (1-18:1, 2-16:1)  (lipid particle)
   Genes: TGL5 [YOR081C]

4122. diacylglycerol acyltransferase (1-18:1, 2-18:1, 3-18:1), lipid particle
   oleoyl-CoA + diglyceride (1-18:1, 2-18:1) => coenzyme A + triglyceride (1-18:1, 2-18:1, 3-18:1)  (lipid particle)
   Genes: DGA1 [YOR245C]

4123. TAG lipase (1-18:1, 2-18:1, 3-18:1), lipid particle
   triglyceride (1-18:1, 2-18:1, 3-18:1) + H2O => H+ + oleate + diglyceride (1-18:1, 2-18:1)  (lipid particle)
   Genes: LDH1 [YBR204C]

4124. diacylglycerol acyltransferase (1-18:1, 2-18:1, 3-16:0), lipid particle
   palmitoyl-CoA + diglyceride (1-18:1, 2-18:1) => coenzyme A + triglyceride (1-18:1, 2-18:1, 3-16:0)  (lipid particle)
   Genes: DGA1 [YOR245C]

4125. TAG lipase (1-18:1, 2-18:1, 3-16:0), lipid particle
   triglyceride (1-18:1, 2-18:1, 3-16:0) + H2O => H+ + palmitate + diglyceride (1-18:1, 2-18:1)  (lipid particle)
   Genes: LDH1 [YBR204C]

4126. diacylglycerol acyltransferase (1-18:1, 2-18:1, 3-16:1), lipid particle
   palmitoleoyl-CoA(4-) + diglyceride (1-18:1, 2-18:1) => coenzyme A + triglyceride (1-18:1, 2-18:1, 3-16:1)  (lipid particle)
   Genes: DGA1 [YOR245C]

4127. TAG lipase (1-18:1, 2-18:1, 3-16:1), lipid particle
   triglyceride (1-18:1, 2-18:1, 3-16:1) + H2O => H+ + palmitoleate + diglyceride (1-18:1, 2-18:1)  (lipid particle)
   Genes: LDH1 [YBR204C]

4128. diacylglycerol acyltransferase (1-18:1, 2-18:1, 3-18:0), lipid particle
   stearoyl-CoA + diglyceride (1-18:1, 2-18:1) => coenzyme A + triglyceride (1-18:1, 2-18:1, 3-18:0)  (lipid particle)
   Genes: DGA1 [YOR245C]

4129. TAG lipase (1-18:1, 2-18:1, 3-18:0), lipid particle
   triglyceride (1-18:1, 2-18:1, 3-18:0) + H2O => H+ + stearate + diglyceride (1-18:1, 2-18:1)  (lipid particle)
   Genes: LDH1 [YBR204C]

4130. DAG lipase (1-18:1, 2-18:1), lipid particle
   diglyceride (1-18:1, 2-18:1) + H2O => H+ + oleate + 1-monoglyceride (18:1)  (lipid particle)
   Genes: TGL3 [YMR313C]

4131. TAG lipase (1-18:1, 2-18:1, 3-18:0), lipid particle
   triglyceride (1-18:1, 2-18:1, 3-18:0) + H2O => H+ + stearate + diglyceride (1-18:1, 2-18:1)  (lipid particle)
   Genes: TGL4 [YKR089C]

4132. TAG lipase (1-18:1, 2-18:1, 3-18:0), lipid particle
   triglyceride (1-18:1, 2-18:1, 3-18:0) + H2O => H+ + stearate + diglyceride (1-18:1, 2-18:1)  (lipid particle)
   Genes: TGL3 [YMR313C]

4133. TAG lipase (1-18:1, 2-18:1, 3-18:0), lipid particle
   triglyceride (1-18:1, 2-18:1, 3-18:0) + H2O => H+ + stearate + diglyceride (1-18:1, 2-18:1)  (lipid particle)
   Genes: TGL5 [YOR081C]

4134. TAG lipase (1-18:1, 2-18:1, 3-16:1), lipid particle
   triglyceride (1-18:1, 2-18:1, 3-16:1) + H2O => H+ + palmitoleate + diglyceride (1-18:1, 2-18:1)  (lipid particle)
   Genes: TGL4 [YKR089C]

4135. TAG lipase (1-18:1, 2-18:1, 3-16:1), lipid particle
   triglyceride (1-18:1, 2-18:1, 3-16:1) + H2O => H+ + palmitoleate + diglyceride (1-18:1, 2-18:1)  (lipid particle)
   Genes: TGL3 [YMR313C]

4136. TAG lipase (1-18:1, 2-18:1, 3-16:1), lipid particle
   triglyceride (1-18:1, 2-18:1, 3-16:1) + H2O => H+ + palmitoleate + diglyceride (1-18:1, 2-18:1)  (lipid particle)
   Genes: TGL5 [YOR081C]

4137. TAG lipase (1-18:1, 2-18:1, 3-16:0), lipid particle
   triglyceride (1-18:1, 2-18:1, 3-16:0) + H2O => H+ + palmitate + diglyceride (1-18:1, 2-18:1)  (lipid particle)
   Genes: TGL4 [YKR089C]

4138. TAG lipase (1-18:1, 2-18:1, 3-16:0), lipid particle
   triglyceride (1-18:1, 2-18:1, 3-16:0) + H2O => H+ + palmitate + diglyceride (1-18:1, 2-18:1)  (lipid particle)
   Genes: TGL3 [YMR313C]

4139. TAG lipase (1-18:1, 2-18:1, 3-16:0), lipid particle
   triglyceride (1-18:1, 2-18:1, 3-16:0) + H2O => H+ + palmitate + diglyceride (1-18:1, 2-18:1)  (lipid particle)
   Genes: TGL5 [YOR081C]

4140. TAG lipase (1-18:1, 2-18:1, 3-18:1), lipid particle
   triglyceride (1-18:1, 2-18:1, 3-18:1) + H2O => H+ + oleate + diglyceride (1-18:1, 2-18:1)  (lipid particle)
   Genes: TGL4 [YKR089C]

4141. TAG lipase (1-18:1, 2-18:1, 3-18:1), lipid particle
   triglyceride (1-18:1, 2-18:1, 3-18:1) + H2O => H+ + oleate + diglyceride (1-18:1, 2-18:1)  (lipid particle)
   Genes: TGL3 [YMR313C]

4142. TAG lipase (1-18:1, 2-18:1, 3-18:1), lipid particle
   triglyceride (1-18:1, 2-18:1, 3-18:1) + H2O => H+ + oleate + diglyceride (1-18:1, 2-18:1)  (lipid particle)
   Genes: TGL5 [YOR081C]

4143. lysoPE (1-16:0) oleoyl-CoA acyltransferase, lipid particle
   oleoyl-CoA + 1-acylglycerophosphoethanolamine (16:0) => coenzyme A + phosphatidylethanolamine (1-16:0, 2-18:1)  (lipid particle)
   Genes: TGL3 [YMR313C]

4144. PE phospholipase A2 (1-16:0, 2-18:1), lipid particle
   H2O + phosphatidylethanolamine (1-16:0, 2-18:1) => H+ + oleate + 1-acylglycerophosphoethanolamine (16:0)  (lipid particle)
   Genes: TGL4 [YKR089C]

4145. lysoPE (1-16:1) oleoyl-CoA acyltransferase, lipid particle
   oleoyl-CoA + 1-acylglycerophosphoethanolamine (16:1) => coenzyme A + phosphatidylethanolamine (1-16:1, 2-18:1)  (lipid particle)
   Genes: TGL3 [YMR313C]

4146. PE phospholipase A2 (1-16:1, 2-18:1), lipid particle
   H2O + phosphatidylethanolamine (1-16:1, 2-18:1) => H+ + oleate + 1-acylglycerophosphoethanolamine (16:1)  (lipid particle)
   Genes: TGL4 [YKR089C]

4147. lysoPE (1-18:0) oleoyl-CoA acyltransferase, lipid particle
   oleoyl-CoA + 1-acylglycerophosphoethanolamine (18:0) => coenzyme A + phosphatidylethanolamine (1-18:0, 2-18:1)  (lipid particle)
   Genes: TGL3 [YMR313C]

4148. PE phospholipase A2 (1-18:0, 2-18:1), lipid particle
   H2O + phosphatidylethanolamine (1-18:0, 2-18:1) => H+ + oleate + 1-acylglycerophosphoethanolamine (18:0)  (lipid particle)
   Genes: TGL4 [YKR089C]

4149. lysoPE (1-18:1) oleoyl-CoA acyltransferase, lipid particle
   oleoyl-CoA + 1-acylglycerophosphoethanolamine (18:1) => coenzyme A + phosphatidylethanolamine (1-18:1, 2-18:1)  (lipid particle)
   Genes: TGL3 [YMR313C]

4150. PE phospholipase A2 (1-18:1, 2-18:1), lipid particle
   H2O + phosphatidylethanolamine (1-18:1, 2-18:1) => H+ + oleate + 1-acylglycerophosphoethanolamine (18:1)  (lipid particle)
   Genes: TGL4 [YKR089C]

4151. DAG lipase (1-16:0, 2-16:1), lipid particle
   diglyceride (1-16:0, 2-16:1) + H2O => H+ + palmitoleate + 1-monoglyceride (16:0)  (lipid particle)
   Genes: TGL3 [YMR313C]

4152. TAG lipase (1-16:0, 2-16:1, 3-18:1), lipid particle
   triglyceride (1-16:0, 2-16:1, 3-18:1) + H2O => H+ + oleate + diglyceride (1-16:0, 2-16:1)  (lipid particle)
   Genes: TGL4 [YKR089C]

4153. TAG lipase (1-16:0, 2-16:1, 3-18:1), lipid particle
   triglyceride (1-16:0, 2-16:1, 3-18:1) + H2O => H+ + oleate + diglyceride (1-16:0, 2-16:1)  (lipid particle)
   Genes: TGL3 [YMR313C]

4154. TAG lipase (1-16:0, 2-16:1, 3-18:1), lipid particle
   triglyceride (1-16:0, 2-16:1, 3-18:1) + H2O => H+ + oleate + diglyceride (1-16:0, 2-16:1)  (lipid particle)
   Genes: TGL5 [YOR081C]

4155. TAG lipase (1-16:0, 2-16:1, 3-18:0), lipid particle
   triglyceride (1-16:0, 2-16:1, 3-18:0) + H2O => H+ + stearate + diglyceride (1-16:0, 2-16:1)  (lipid particle)
   Genes: TGL4 [YKR089C]

4156. TAG lipase (1-16:0, 2-16:1, 3-18:0), lipid particle
   triglyceride (1-16:0, 2-16:1, 3-18:0) + H2O => H+ + stearate + diglyceride (1-16:0, 2-16:1)  (lipid particle)
   Genes: TGL3 [YMR313C]

4157. TAG lipase (1-16:0, 2-16:1, 3-18:0), lipid particle
   triglyceride (1-16:0, 2-16:1, 3-18:0) + H2O => H+ + stearate + diglyceride (1-16:0, 2-16:1)  (lipid particle)
   Genes: TGL5 [YOR081C]

4158. TAG lipase (1-16:0, 2-18:1, 3-18:0), lipid particle
   triglyceride (1-16:0, 2-18:1, 3-18:0) + H2O => H+ + stearate + diglyceride (1-16:0, 2-18:1)  (lipid particle)
   Genes: TGL4 [YKR089C]

4159. TAG lipase (1-16:0, 2-18:1, 3-18:0), lipid particle
   triglyceride (1-16:0, 2-18:1, 3-18:0) + H2O => H+ + stearate + diglyceride (1-16:0, 2-18:1)  (lipid particle)
   Genes: TGL3 [YMR313C]

4160. TAG lipase (1-16:0, 2-18:1, 3-18:0), lipid particle
   triglyceride (1-16:0, 2-18:1, 3-18:0) + H2O => H+ + stearate + diglyceride (1-16:0, 2-18:1)  (lipid particle)
   Genes: TGL5 [YOR081C]

4161. TAG lipase (1-16:0, 2-18:1, 3-16:1), lipid particle
   triglyceride (1-16:0, 2-18:1, 3-16:1) + H2O => H+ + palmitoleate + diglyceride (1-16:0, 2-18:1)  (lipid particle)
   Genes: TGL4 [YKR089C]

4162. TAG lipase (1-16:0, 2-18:1, 3-16:1), lipid particle
   triglyceride (1-16:0, 2-18:1, 3-16:1) + H2O => H+ + palmitoleate + diglyceride (1-16:0, 2-18:1)  (lipid particle)
   Genes: TGL3 [YMR313C]

4163. TAG lipase (1-16:0, 2-18:1, 3-16:1), lipid particle
   triglyceride (1-16:0, 2-18:1, 3-16:1) + H2O => H+ + palmitoleate + diglyceride (1-16:0, 2-18:1)  (lipid particle)
   Genes: TGL5 [YOR081C]

4164. TAG lipase (1-16:0, 2-18:1, 3-16:0), lipid particle
   triglyceride (1-16:0, 2-18:1, 3-16:0) + H2O => H+ + palmitate + diglyceride (1-16:0, 2-18:1)  (lipid particle)
   Genes: TGL4 [YKR089C]

4165. TAG lipase (1-16:0, 2-18:1, 3-16:0), lipid particle
   triglyceride (1-16:0, 2-18:1, 3-16:0) + H2O => H+ + palmitate + diglyceride (1-16:0, 2-18:1)  (lipid particle)
   Genes: TGL3 [YMR313C]

4166. TAG lipase (1-16:0, 2-18:1, 3-16:0), lipid particle
   triglyceride (1-16:0, 2-18:1, 3-16:0) + H2O => H+ + palmitate + diglyceride (1-16:0, 2-18:1)  (lipid particle)
   Genes: TGL5 [YOR081C]

4167. TAG lipase (1-16:0, 2-16:1, 3-16:0), lipid particle
   triglyceride (1-16:0, 2-16:1, 3-16:0) + H2O => H+ + palmitate + diglyceride (1-16:0, 2-16:1)  (lipid particle)
   Genes: TGL4 [YKR089C]

4168. TAG lipase (1-16:0, 2-16:1, 3-16:0), lipid particle
   triglyceride (1-16:0, 2-16:1, 3-16:0) + H2O => H+ + palmitate + diglyceride (1-16:0, 2-16:1)  (lipid particle)
   Genes: TGL3 [YMR313C]

4169. TAG lipase (1-16:0, 2-16:1, 3-16:0), lipid particle
   triglyceride (1-16:0, 2-16:1, 3-16:0) + H2O => H+ + palmitate + diglyceride (1-16:0, 2-16:1)  (lipid particle)
   Genes: TGL5 [YOR081C]

4170. TAG lipase (1-16:0, 2-16:1, 3-16:0), lipid particle
   triglyceride (1-16:0, 2-16:1, 3-16:0) + H2O => H+ + palmitate + diglyceride (1-16:0, 2-16:1)  (lipid particle)
   Genes: ATG15 [YCR068W]

4171. TAG lipase (1-16:0, 2-16:1, 3-16:1), lipid particle
   triglyceride (1-16:0, 2-16:1, 3-16:1) + H2O => H+ + palmitoleate + diglyceride (1-16:0, 2-16:1)  (lipid particle)
   Genes: TGL4 [YKR089C]

4172. TAG lipase (1-16:0, 2-16:1, 3-16:1), lipid particle
   triglyceride (1-16:0, 2-16:1, 3-16:1) + H2O => H+ + palmitoleate + diglyceride (1-16:0, 2-16:1)  (lipid particle)
   Genes: TGL3 [YMR313C]

4173. TAG lipase (1-16:0, 2-16:1, 3-16:1), lipid particle
   triglyceride (1-16:0, 2-16:1, 3-16:1) + H2O => H+ + palmitoleate + diglyceride (1-16:0, 2-16:1)  (lipid particle)
   Genes: TGL5 [YOR081C]

4174. ergosteryl ester hydrolase (16:1), lipid particle
   ergosteryl palmitoleate + H2O => ergosterol + H+ + palmitoleate  (lipid particle)
   Genes: YEH1 [YLL012W]

4175. ergosteryl ester hydrolase (18:1), lipid particle
   H2O + ergosteryl oleate => ergosterol + H+ + oleate  (lipid particle)
   Genes: TGL1 [YKL140W]

4176. ergosteryl ester hydrolase (18:1), lipid particle
   H2O + ergosteryl oleate => ergosterol + H+ + oleate  (lipid particle)
   Genes: YEH1 [YLL012W]

4177. episteryl ester hydrolase (16:1), lipid particle
   H2O + episteryl palmitoleate => H+ + palmitoleate + episterol  (lipid particle)
   Genes: YEH1 [YLL012W]

4178. episteryl ester hydrolase (18:1), lipid particle
   H2O + episteryl oleate => H+ + oleate + episterol  (lipid particle)
   Genes: YEH1 [YLL012W]

4179. fecosteryl ester hydrolase (16:1), lipid particle
   H2O + fecosteryl palmitoleate => H+ + palmitoleate + fecosterol  (lipid particle)
   Genes: YEH1 [YLL012W]

4180. fecosteryl ester hydrolase (18:1), lipid particle
   H2O + fecosteryl oleate => H+ + oleate + fecosterol  (lipid particle)
   Genes: YEH1 [YLL012W]

4181. lanosteryl ester hydrolase (16:1), lipid particle
   H2O + lanosteryl palmitoleate => H+ + palmitoleate + lanosterol  (lipid particle)
   Genes: YEH1 [YLL012W]

4182. lanosteryl ester hydrolase (18:1), lipid particle
   H2O + lanosteryl oleate => H+ + oleate + lanosterol  (lipid particle)
   Genes: YEH1 [YLL012W]

4183. zymosteryl ester hydrolase (16:1), lipid particle
   H2O + zymosteryl palmitoleate => H+ + palmitoleate + zymosterol  (lipid particle)
   Genes: YEH1 [YLL012W]

4184. zymosteryl ester hydrolase (18:1), lipid particle
   H2O + zymosteryl oleate => H+ + oleate + zymosterol  (lipid particle)
   Genes: YEH1 [YLL012W]

4185. zymosteryl ester hydrolase (16:1), cell envelope
   H2O + zymosteryl palmitoleate => zymosterol + H+ + palmitoleate  (cell envelope)
   Genes: YEH2 [YLR020C]

4186. zymosteryl ester hydrolase (18:1), cell envelope
   H2O + zymosteryl oleate => zymosterol + H+ + oleate  (cell envelope)
   Genes: YEH2 [YLR020C]

4187. DAG lipase (1-16:0, 2-18:1), mitochondrion
   H2O + diglyceride (1-16:0, 2-18:1) => H+ + 1-monoglyceride (16:0) + oleate  (mitochondrion)
   Genes: TGL2 [YDR058C]

4188. DAG lipase (1-16:1, 2-18:1), mitochondrion
   H2O + diglyceride (1-16:1, 2-18:1) => H+ + oleate + 1-monoglyceride (16:1)  (mitochondrion)
   Genes: TGL2 [YDR058C]

4189. DAG lipase (1-18:0, 2-18:1), mitochondrion
   H2O + diglyceride (1-18:0, 2-18:1) => H+ + oleate + 1-monoglyceride (18:0)  (mitochondrion)
   Genes: TGL2 [YDR058C]

4190. DAG lipase (1-18:1, 2-18:1), mitochondrion
   H2O + diglyceride (1-18:1, 2-18:1) => H+ + oleate + 1-monoglyceride (18:1)  (mitochondrion)
   Genes: TGL2 [YDR058C]

4191. PC phospholipase A2 (1-16:0, 2-16:1), lipid particle
   H2O + phosphatidylcholine (1-16:0, 2-16:1) => H+ + palmitoleate + 1-acylglycerophosphocholine (16:0)  (lipid particle)
   Genes: TGL4 [YKR089C]

4192. PC phospholipase A2 (1-16:1, 2-16:1), lipid particle
   H2O + phosphatidylcholine (1-16:1, 2-16:1) => H+ + palmitoleate + 1-acylglycerophosphocholine (16:1)  (lipid particle)
   Genes: TGL4 [YKR089C]

4193. PC phospholipase A2 (1-18:0, 2-16:1), lipid particle
   H2O + phosphatidylcholine (1-18:0, 2-16:1) => H+ + palmitoleate + 1-acylglycerophosphocholine (18:0)  (lipid particle)
   Genes: TGL4 [YKR089C]

4194. PC phospholipase A2 (1-18:1, 2-16:1), lipid particle
   H2O + phosphatidylcholine (1-18:1, 2-16:1) => H+ + palmitoleate + 1-acylglycerophosphocholine (18:1)  (lipid particle)
   Genes: TGL4 [YKR089C]

4195. PC phospholipase A2 (1-16:0, 2-18:1), lipid particle
   H2O + phosphatidylcholine (1-16:0, 2-18:1) => H+ + oleate + 1-acylglycerophosphocholine (16:0)  (lipid particle)
   Genes: TGL4 [YKR089C]

4196. PC phospholipase A2 (1-16:1, 2-18:1), lipid particle
   H2O + phosphatidylcholine (1-16:1, 2-18:1) => H+ + oleate + 1-acylglycerophosphocholine (16:1)  (lipid particle)
   Genes: TGL4 [YKR089C]

4197. PC phospholipase A2 (1-18:0, 2-18:1), lipid particle
   H2O + phosphatidylcholine (1-18:0, 2-18:1) => H+ + oleate + 1-acylglycerophosphocholine (18:0)  (lipid particle)
   Genes: TGL4 [YKR089C]

4198. PC phospholipase A2 (1-18:1, 2-18:1), lipid particle
   H2O + phosphatidylcholine (1-18:1, 2-18:1) => H+ + oleate + 1-acylglycerophosphocholine (18:1)  (lipid particle)
   Genes: TGL4 [YKR089C]

4199. PE phospholipase A2 (1-16:0, 2-16:1), lipid particle
   H2O + phosphatidylethanolamine (1-16:0, 2-16:1) => H+ + palmitoleate + 1-acylglycerophosphoethanolamine (16:0)  (lipid particle)
   Genes: TGL4 [YKR089C]

4200. PE phospholipase A2 (1-16:1, 2-16:1), lipid particle
   H2O + phosphatidylethanolamine (1-16:1, 2-16:1) => H+ + palmitoleate + 1-acylglycerophosphoethanolamine (16:1)  (lipid particle)
   Genes: TGL4 [YKR089C]

4201. PE phospholipase A2 (1-18:0, 2-16:1), lipid particle
   H2O + phosphatidylethanolamine (1-18:0, 2-16:1) => H+ + palmitoleate + 1-acylglycerophosphoethanolamine (18:0)  (lipid particle)
   Genes: TGL4 [YKR089C]

4202. PE phospholipase A2 (1-18:1, 2-16:1), lipid particle
   H2O + phosphatidylethanolamine (1-18:1, 2-16:1) => H+ + palmitoleate + 1-acylglycerophosphoethanolamine (18:1)  (lipid particle)
   Genes: TGL4 [YKR089C]

4203. palmitate [cytoplasm] SLIME rxn
   palmitate => 0.256429 C16:0 chain + 0.255421 fatty acid backbone  (cytoplasm)

4204. palmitoleate [cytoplasm] SLIME rxn
   palmitoleate => 0.254413 C16:1 chain + 0.253405 fatty acid backbone  (cytoplasm)

4205. stearate [cytoplasm] SLIME rxn
   stearate => 0.284483 C18:0 chain + 0.283475 fatty acid backbone  (cytoplasm)

4206. raffinose invertase
   raffinose => D-fructose + melibiose  (extracellular)
   Genes: HIS6 [YIL020C]

4207. non-growth associated maintenance reaction
   H2O + ATP => H+ + phosphate + ADP  (cytoplasm)

4208. Glutamyl-tRNA(Gln) amidotransferase subunit B, mitochondrial (Glu-AdT subunit B) (EC 6.3.5.-) (Cytochrome c oxidase assembly factor PET112)
   H2O + ATP + L-glutamyl-tRNA(Gln) + L-glutamine => 2 H+ + L-glutamate + phosphate + ADP + Gln-tRNA(Gln)  (mitochondrion)
   Genes: PET112 [YBL080C]

4209. L-proline:tRNA(Pro) ligase (AMP-forming)
   ATP + L-proline + tRNA(Pro) => AMP + diphosphate + Pro-tRNA(Pro)  (mitochondrion)
   Genes: AIM10 [YER087W]

4210. superoxide:superoxide oxidoreductase
   oxygen + hydrogen peroxide => 2 H+ + 2 superoxide  (mitochondrion)
   Genes: SOD2 [YHR008C]

4211. superoxide:superoxide oxidoreductase
   2 H+ + 2 superoxide => oxygen + hydrogen peroxide  (mitochondrion)
   Genes: SOD2 [YHR008C]

4212. ATP:alpha-D-galactose 1-phosphotransferase
   ATP + alpha-D-Galactose => H+ + ADP + alpha-D-galactose 1-phosphate  (cytoplasm)
   Genes: GAL3 [YDR009W]

4213. 2-O-(6-phospho-alpha-D-mannosyl)-D-glycerate 6-phosphomannohydrolase
   H2O + 2-O-(6-phospho-alpha-D-mannosyl)-D-glycerate => D-mannose 6-phosphate + D-Glycerate  (vacuole)
   Genes: AMS1 [YGL156W]

4214. Alpha-mannosidase (EC 3.2.1.24) (Alpha-D-mannoside mannohydrolase)
   H2O + alpha-D-mannoside => alpha-D-mannopyranose + non glycosylated sugar acceptor  (vacuole)
   Genes: AMS1 [YGL156W]

4215. nitric oxide, NADPH2:oxygen oxidoreductase
   NADH + 2 oxygen + 2 nitric oxide => H+ + NAD + 2 nitrate  (cytoplasm)
   Genes: YHB1 [YGR234W]

4216. Flavohemoprotein (EC 1.14.12.17) (Flavohemoglobin) (Hemoglobin-like protein) (Nitric oxide dioxygenase) (NO oxygenase) (NOD)
   NADPH + 2 oxygen + 2 nitric oxide => H+ + NADP(+) + 2 nitrate  (cytoplasm)
   Genes: YHB1 [YGR234W]

4217. Putative lipoate-protein ligase A (EC 6.3.1.20) (Altered inheritance rate of mitochondria protein 22)
   H+ + ATP + (R)-Lipoate => diphosphate + Lipoyl-AMP  (cytoplasm)
   Genes: AIM22 [YJL046W]

4218. [lipoyl-carrier protein]-L-lysine:lipoate ligase (AMP-forming)
   ATP + (R)-Lipoate + Apoprotein => AMP + diphosphate + Protein N6-(lipoyl)lysine  (cytoplasm)
   Genes: AIM22 [YJL046W]

4219. nucleoside-triphosphate diphosphohydrolase
   H2O + ribonucleoside 5'-triphosphate => H+ + diphosphate + ribonucleoside 5'-phosphate  (cytoplasm)
   Genes: HAM1 [YJR069C]

4220. superoxide:superoxide oxidoreductase
   oxygen + hydrogen peroxide => 2 H+ + 2 superoxide  (cytoplasm)
   Genes: SOD1 [YJR104C]

4221. superoxide:superoxide oxidoreductase
   2 H+ + 2 superoxide => oxygen + hydrogen peroxide  (cytoplasm)
   Genes: SOD1 [YJR104C]

4222. diphthine:ammonia ligase (AMP-forming)
   ammonium + ATP + Peptide diphthine => H+ + AMP + diphosphate + Peptide diphthamide  (cytoplasm)
   Genes: DPH6 [YLR143W]

4223. ATP:beta-D-glucose 6-phosphotransferase
   ATP + beta-D-Glucose => H+ + ADP + beta-D-Glucose 6-phosphate  (cytoplasm)
   Genes: NGK1 [YLR446W]

4224. ATP:D-glucosamine 6-phosphotransferase
   ATP + D-Glucosamine => H+ + ADP + alpha-D-glucosamine 6-phosphate  (cytoplasm)
   Genes: NGK1 [YLR446W]

4225. ATP:D-fructose 6-phosphotransferase
   ATP + beta-D-Fructose => H+ + ADP + beta-D-Fructose 6-phosphate  (cytoplasm)
   Genes: NGK1 [YLR446W]

4226. Putative esterase YMR210W (EC 3.1.1.-)
   H2O + 1-oleoyl-sn-glycerol => H+ + glycerol + oleate  (cytoplasm)
   Genes: MGL2 [YMR210W]

4227. oleate [cytoplasm] SLIME rxn
   oleate => 0.282467 C18:1 chain + 0.281459 fatty acid backbone  (cytoplasm)

4228. Iron sulfur cluster assembly protein 2, mitochondrial (Iron sulfur cluster scaffold protein 2)
   S-sulfanyl-[L-cysteine desulfurase] + [disordered-form [Fe-S] cluster scaffold protein] => S-sulfanyl-[cysteine desulfurase]-[disordered-form scaffold protein] complex  (mitochondrion)
   Genes: ISU2 [YOR226C]

4229. Iron sulfur cluster assembly protein 2, mitochondrial (Iron sulfur cluster scaffold protein 2)
   S-sulfanyl-[L-cysteine desulfurase] + [disordered-form [Fe-S] cluster scaffold protein] => S-sulfanyl-[cysteine desulfurase]-[disordered-form scaffold protein] complex  (mitochondrion)
   Genes: ISU1 [YPL135W]

4230. Polyphosphate phosphohydrolase
   H+ + 2 phosphate => H2O + polyphosphate  (cytoplasm)
   Genes: PPX1 [YHR201C]

4231. Polyphosphate phosphohydrolase
   H2O + polyphosphate => H+ + 2 phosphate  (cytoplasm)
   Genes: PPX1 [YHR201C]

4232. Polyphosphate phosphohydrolase
   H2O + polyphosphate => H+ + 2 phosphate  (cytoplasm)
   Genes: PPN1 [YDR452W]

4233. Polyphosphate phosphohydrolase
   H+ + 2 phosphate => H2O + polyphosphate  (cytoplasm)
   Genes: PPN1 [YDR452W]

4234. Glycerol-2-phosphate phosphohydrolase
   H2O + glycerol 2-phosphate(2-) => phosphate + glycerol  (cytoplasm)

4235. acid phosphatase / phosphotransferase
   H2O + O-phospho-L-threonine => phosphate + L-threonine  (cytoplasm)

4236. Guanosine 3'-phosphate phosphohydrolase
   H2O + 3'-GMP => phosphate + guanosine  (cytoplasm)

4237. 2-phosphoglycolate phosphohydrolase
   H2O + 2-phosphoglycolate => phosphate + glycolate  (cytoplasm)

4238. alkaline phosphatase
   H2O + cysteamine S-phosphate => phosphate + cysteamine  (cytoplasm)

4239. Cysteamine:oxygen oxidoreductase
   oxygen + cysteamine => H+ + hypotaurine  (cytoplasm)

4240. hypotaurine:NAD+ oxidoreductase
   NAD + H2O + hypotaurine => H+ + NADH + taurine  (cytoplasm)

4241. Uridine 3'-monophosphate phosphohydrolase
   H2O + 3'-UMP => phosphate + uridine  (cytoplasm)

4242. dipeptidase
   H2O + Gly-Met => L-methionine + L-glycine  (vacuole)

4243. Methionine aminopeptidase 2 (MAP 2) (MetAP 2) (EC 3.4.11.18) (Peptidase M)
   L-methionine + L-alanine => H2O + Met-Ala  (vacuole)
   Genes: MAP2 [YBL091C]

4244. Methionine aminopeptidase 2 (MAP 2) (MetAP 2) (EC 3.4.11.18) (Peptidase M)
   H2O + Met-Ala => L-methionine + L-alanine  (vacuole)
   Genes: MAP2 [YBL091C]

4245. Methionine aminopeptidase 2 (MAP 2) (MetAP 2) (EC 3.4.11.18) (Peptidase M)
   L-methionine + L-alanine => H2O + Met-Ala  (vacuole)
   Genes: MAP1 [YLR244C]

4246. Methionine aminopeptidase 2 (MAP 2) (MetAP 2) (EC 3.4.11.18) (Peptidase M)
   H2O + Met-Ala => L-methionine + L-alanine  (vacuole)
   Genes: MAP1 [YLR244C]

4247. Vacuolar aminopeptidase 1 (EC 3.4.11.22) (Aminopeptidase yscI) (Leucine aminopeptidase IV) (LAPIV) (Lysosomal aminopeptidase III) (Polypeptidase) (Vacuolar aminopeptidase I)
   L-alanine + L-glycine => H2O + Ala-Gly  (vacuole)
   Genes: APE1 [YKL103C]

4248. Vacuolar aminopeptidase 1 (EC 3.4.11.22) (Aminopeptidase yscI) (Leucine aminopeptidase IV) (LAPIV) (Lysosomal aminopeptidase III) (Polypeptidase) (Vacuolar aminopeptidase I)
   H2O + Ala-Gly => L-alanine + L-glycine  (vacuole)
   Genes: APE1 [YKL103C]

4249. Vacuolar aminopeptidase 1 (EC 3.4.11.22) (Aminopeptidase yscI) (Leucine aminopeptidase IV) (LAPIV) (Lysosomal aminopeptidase III) (Polypeptidase) (Vacuolar aminopeptidase I)
   L-leucine + L-alanine => H2O + Ala-Leu  (vacuole)
   Genes: APE1 [YKL103C]

4250. Vacuolar aminopeptidase 1 (EC 3.4.11.22) (Aminopeptidase yscI) (Leucine aminopeptidase IV) (LAPIV) (Lysosomal aminopeptidase III) (Polypeptidase) (Vacuolar aminopeptidase I)
   H2O + Ala-Leu => L-leucine + L-alanine  (vacuole)
   Genes: APE1 [YKL103C]

4251. R07420
   N-phosphocreatine => phosphate + creatinine  (cytoplasm)

4252. acid phosphatase / phosphotransferase
   H2O + O(4)-phospho-L-tyrosine => phosphate + L-tyrosine  (cytoplasm)

4253. cyclic phosphodiesterase
   H2O + 2',3'-cyclic UMP => H+ + uridine 2'-phosphate  (cytoplasm)

4254. alkaline phosphatase
   H2O + uridine 2'-phosphate => phosphate + uridine  (cytoplasm)

4255. 3-Sulfino-L-alanine 4-carboxy-lyase
   H2O + 3-sulfino-L-alanine => L-alanine + sulphite  (cytoplasm)

4256. adenosine 3'-phosphate phosphohydrolase
   H2O + 3'-AMP => phosphate + adenosine  (cytoplasm)

4257. alpha-glucosidase
   H2O + 6-O-alpha-D-glucopyranosyl-D-fructofuranose => D-glucose + D-fructose  (cytoplasm)

4258. D-Gluconate:NADP+ 5-oxidoreductase
   H+ + NADPH + 5-dehydro-D-gluconate => NADP(+) + D-gluconate  (cytoplasm)

4259. dipeptidase
   H2O + Ala-Asp => L-aspartate + L-alanine  (vacuole)

4260. cyclic phosphodiesterase
   H2O + 2',3'-cyclic CMP => H+ + cytidine 2'-phosphate  (cytoplasm)

4261. alkaline phosphatase
   H2O + cytidine 2'-phosphate => phosphate + cytidine  (cytoplasm)

4262. ATP:D-tagatose 6-phosphotransferase
   ATP + D-tagatose => H+ + ADP + D-tagatofuranose 6-phosphate  (cytoplasm)

4263. Maltodextrin glucosidase (maltotriose)
   H2O + alpha-maltotriose => D-glucose + maltose  (extracellular)

4264. Triphosphate phosphohydrolase
   H2O + triphosphate => phosphate + diphosphate  (cytoplasm)
   Genes: PPX1 [YHR201C]

4265. Triphosphate phosphohydrolase
   H2O + triphosphate => phosphate + diphosphate  (cytoplasm)
   Genes: PPN1 [YDR452W]

4266. L-alanyl-gamma-L-glutamate peptidase
   H2O + Ala-Glu => L-glutamate + L-alanine  (vacuole)

4267. L-cysteate bisulfite-lyase (deaminating)
   H2O + L-cysteate => pyruvate + ammonium + sulphite  (cytoplasm)

4268. cyclic phosphodiesterase
   H2O + 2',3'-cyclic GMP => H+ + guanosine 2'-monophosphate  (cytoplasm)

4269. alkaline phosphatase
   H2O + guanosine 2'-monophosphate => phosphate + guanosine  (cytoplasm)

4270. deoxynucleotide 3'-phosphatase
   H2O + thymidine 3'-monophosphate => phosphate + thymidine  (cytoplasm)

4271. cytosol nonspecific dipeptidase
   H2O + Ala-Gln => L-glutamine + L-alanine  (vacuole)

4272. Cytosol non-specific dipeptidase
   H2O + Ala-His => L-histidine + L-alanine  (vacuole)

4273. Cytosol non-specific dipeptidase
   H2O + Ala-Thr => L-alanine + L-threonine  (vacuole)

4274. Cytosol non-specific dipeptidase
   H2O + Gly-Asn => L-asparagine + L-glycine  (vacuole)

4275. Cytosol non-specific dipeptidase
   H2O + Gly-Gln => L-glutamine + L-glycine  (vacuole)

4276. glycerol-1-phosphate phosphohydrolase
   H2O + glycerol 1-phosphate => phosphate + glycerol  (cytoplasm)
   Genes: GPP1 [YIL053W]

4277. glycerol-1-phosphate phosphohydrolase
   H2O + glycerol 1-phosphate => phosphate + glycerol  (cytoplasm)
   Genes: GPP2 [YER062C]

4278. nucleotide-specific phosphatase (thymidine 5'-monophosphate)
   H2O + thymidine 5'-monophosphate => phosphate + thymidine  (cytoplasm)

4279. cytosol nonspecific dipeptidase
   H2O + Gly-Glu => L-glutamate + L-glycine  (vacuole)

4280. arabinose reductase (D-arabinose)
   H+ + NADPH + D-arabinose => NADP(+) + D-arabinitol  (cytoplasm)

4281. D-arabinitol:NAT 4-oxidoreductase
   NAD + D-arabinitol => H+ + NADH + D-xylulose  (cytoplasm)

4282. Ketol-acid reductoisomerase, mitochondrial
   NADPH + 2-acetyllactic acid => H+ + NADP(+) + 3-hydroxy-3-methyl-2-oxobutanoate  (cytoplasm)

4283. a-galactosidase (stachyose)
   H2O + stachyose => D-galactose + raffinose  (cytoplasm)

4284. galactokinase
   ATP + D-galactose => H+ + ADP + alpha-D-galactose 1-phosphate  (cytoplasm)
   Genes: GAL1 [YBR020W]

4285. 2,3''-cyclic-nucleotide 3''-phosphodiesterase
   H2O + Arr_GT_p => H+ + Arr1p  (cytoplasm)

4286. 2,3''-cyclic-nucleotide 3''-phosphodiesterase
   H2O + Arr1p => diphosphate + ADP-ribose  (cytoplasm)

4287. ADP-ribose 1''-phosphate phosphatase (EC 3.1.3.84) (EC 3.2.2.-) ([Protein ADP-ribosylglutamate] hydrolase)
   phosphate + ADP-ribose => H2O + ADP-D-ribose 1''-phosphate  (cytoplasm)
   Genes: POA1 [YBR022W]

4288. ADP-ribose 1''-phosphate phosphatase (EC 3.1.3.84) (EC 3.2.2.-) ([Protein ADP-ribosylglutamate] hydrolase)
   H2O + ADP-D-ribose 1''-phosphate => phosphate + ADP-ribose  (cytoplasm)
   Genes: POA1 [YBR022W]

4289. ADP-ribose 1''-phosphate phosphatase (EC 3.1.3.84) (EC 3.2.2.-) ([Protein ADP-ribosylglutamate] hydrolase)
   phosphate + ADP-ribose => H2O + ADP-D-ribose 1''-phosphate  (cytoplasm)
   Genes: PDL32 [YMR087W]

4290. ADP-ribose 1''-phosphate phosphatase (EC 3.1.3.84) (EC 3.2.2.-) ([Protein ADP-ribosylglutamate] hydrolase)
   H2O + ADP-D-ribose 1''-phosphate => phosphate + ADP-ribose  (cytoplasm)
   Genes: PDL32 [YMR087W]

4291. ADP-ribose pyrophosphatase (EC 3.6.1.13) (ADP-ribose diphosphatase) (ADP-ribose phosphohydrolase) (Adenosine diphosphoribose pyrophosphatase) (ADPR-PPase)
   H2O + ADP-ribose => 2 H+ + AMP + D-ribofuranose 5-phosphate  (cytoplasm)
   Genes: YSA1 [YBR111C]

4292. ADP-ribose pyrophosphatase (EC 3.6.1.13) (ADP-ribose diphosphatase) (ADP-ribose phosphohydrolase) (Adenosine diphosphoribose pyrophosphatase) (ADPR-PPase)
   2 H+ + AMP + D-ribofuranose 5-phosphate => H2O + ADP-ribose  (cytoplasm)
   Genes: YSA1 [YBR111C]

4293. ADP-ribose diphosphatase
   H2O + ADP-ribose => 2 H+ + AMP + ribose-5-phosphate  (cytoplasm)

4294. Ubiquitin of protein
   H2O + ATP + Ubiquitin => H+ + AMP + diphosphate + Ubiquitin_for_Transfer  (cytoplasm)

4295. DAG lipase (1-16:0, 2-26:0), lipid particle
   H2O + diglyceride (1-26:0, 2-16:0) => H+ + cerotic acid + 1-monoglyceride (16:0)  (lipid particle)
   Genes: TGL3 [YMR313C]

4296. fatty-acid--CoA ligase (cerotic acid), lipid particle
   coenzyme A + ATP + cerotic acid => diphosphate + AMP + hexacosanoyl-CoA  (lipid particle)
   Genes: FAT1 [YBR041W]

4297. fatty-acid--CoA ligase (cerotic acid), lipid particle
   diphosphate + AMP + hexacosanoyl-CoA => coenzyme A + ATP + cerotic acid  (lipid particle)
   Genes: FAT1 [YBR041W]

4298. r_0271_1_complex_formation
   YLR307W_folding => r_0271_1_complex  (cytoplasm)

4299. r_0271_2_complex_formation
   YLR308W_folding => r_0271_2_complex  (cytoplasm)

4300. r_0304_complex_formation
   2 YDR044W_folding => r_0304_complex  (cytoplasm)

4301. r_0481_1_complex_formation
   YCL035C_folding + 2 YPL091W_folding => r_0481_1_complex  (cytoplasm)

4302. r_0481_3_complex_formation
   2 YPL091W_folding + YDR513W_folding => r_0481_3_complex  (cytoplasm)

4303. r_0483_3_fwd_complex_formation
   YCL035C_folding => r_0483_3_fwd_complex  (cytoplasm)

4304. r_0483_3_rvs_complex_formation
   YCL035C_folding => r_0483_3_rvs_complex  (cytoplasm)

4305. r_0483_4_fwd_complex_formation
   YDR513W_folding => r_0483_4_fwd_complex  (cytoplasm)

4306. r_0483_4_rvs_complex_formation
   YDR513W_folding => r_0483_4_rvs_complex  (cytoplasm)

4307. r_0483_5_fwd_complex_formation
   YIR037W_folding => r_0483_5_fwd_complex  (cytoplasm)

4308. r_0483_5_rvs_complex_formation
   YIR037W_folding => r_0483_5_rvs_complex  (cytoplasm)

4309. r_0974_1_complex_formation
   2 YER070W_folding => r_0974_1_complex  (cytoplasm)

4310. r_0974_3_complex_formation
   2 YIL066C_folding => r_0974_3_complex  (cytoplasm)

4311. r_0975_1_complex_formation
   2 YER070W_folding => r_0975_1_complex  (cytoplasm)

4312. r_0975_3_complex_formation
   2 YIL066C_folding => r_0975_3_complex  (cytoplasm)

4313. r_0976_1_complex_formation
   2 YER070W_folding => r_0976_1_complex  (cytoplasm)

4314. r_0976_3_complex_formation
   2 YIL066C_folding => r_0976_3_complex  (cytoplasm)

4315. r_0977_1_complex_formation
   2 YER070W_folding => r_0977_1_complex  (cytoplasm)

4316. r_0977_3_complex_formation
   2 YIL066C_folding => r_0977_3_complex  (cytoplasm)

4317. r_0978_1_complex_formation
   2 YER070W_folding => r_0978_1_complex  (cytoplasm)

4318. r_0978_3_complex_formation
   2 YIL066C_folding => r_0978_3_complex  (cytoplasm)

4319. r_0979_1_complex_formation
   2 YER070W_folding => r_0979_1_complex  (cytoplasm)

4320. r_0979_3_complex_formation
   2 YIL066C_folding => r_0979_3_complex  (cytoplasm)

4321. r_1038_3_complex_formation
   2 YDR353W_folding => r_1038_3_complex  (cytoplasm)

4322. r_1236_fwd_complex_formation
   YKL188C_folding + YPL147W_folding => r_1236_fwd_complex  (cytoplasm)

4323. r_1236_rvs_complex_formation
   YKL188C_folding + YPL147W_folding => r_1236_rvs_complex  (cytoplasm)

4324. r_1771_fwd_complex_formation
   YKL188C_folding + YPL147W_folding => r_1771_fwd_complex  (cytoplasm)

4325. r_1771_rvs_complex_formation
   YKL188C_folding + YPL147W_folding => r_1771_rvs_complex  (cytoplasm)

4326. r_1772_fwd_complex_formation
   YKL188C_folding + YPL147W_folding => r_1772_fwd_complex  (cytoplasm)

4327. r_1772_rvs_complex_formation
   YKL188C_folding + YPL147W_folding => r_1772_rvs_complex  (cytoplasm)

4328. r_1774_fwd_complex_formation
   YKL188C_folding + YPL147W_folding => r_1774_fwd_complex  (cytoplasm)

4329. r_1774_rvs_complex_formation
   YKL188C_folding + YPL147W_folding => r_1774_rvs_complex  (cytoplasm)

4330. r_2219_complex_formation
   YKL188C_folding + YPL147W_folding => r_2219_complex  (cytoplasm)

4331. r_2220_complex_formation
   YKL188C_folding + YPL147W_folding => r_2220_complex  (cytoplasm)

4332. r_2221_complex_formation
   YKL188C_folding + YPL147W_folding => r_2221_complex  (cytoplasm)

4333. r_2222_complex_formation
   YKL188C_folding + YPL147W_folding => r_2222_complex  (cytoplasm)

4334. r_2223_complex_formation
   YKL188C_folding + YPL147W_folding => r_2223_complex  (cytoplasm)

4335. r_2224_complex_formation
   YKL188C_folding + YPL147W_folding => r_2224_complex  (cytoplasm)

4336. r_2225_complex_formation
   YKL188C_folding + YPL147W_folding => r_2225_complex  (cytoplasm)

4337. r_2226_complex_formation
   YKL188C_folding + YPL147W_folding => r_2226_complex  (cytoplasm)

4338. r_2227_complex_formation
   YKL188C_folding + YPL147W_folding => r_2227_complex  (cytoplasm)

4339. r_2228_complex_formation
   YKL188C_folding + YPL147W_folding => r_2228_complex  (cytoplasm)

4340. r_2231_fwd_complex_formation
   YKL188C_folding + YPL147W_folding => r_2231_fwd_complex  (cytoplasm)

4341. r_2231_rvs_complex_formation
   YKL188C_folding + YPL147W_folding => r_2231_rvs_complex  (cytoplasm)

4342. r_2340_3_complex_formation
   YOR081C_folding => r_2340_3_complex  (cytoplasm)

4343. r_2341_3_complex_formation
   YOR081C_folding => r_2341_3_complex  (cytoplasm)

4344. r_2342_3_complex_formation
   YOR081C_folding => r_2342_3_complex  (cytoplasm)

4345. r_2343_3_complex_formation
   YOR081C_folding => r_2343_3_complex  (cytoplasm)

4346. r_3264_4_complex_formation
   YOR081C_folding => r_3264_4_complex  (cytoplasm)

4347. r_3265_4_complex_formation
   YOR081C_folding => r_3265_4_complex  (cytoplasm)

4348. r_3266_4_complex_formation
   YOR081C_folding => r_3266_4_complex  (cytoplasm)

4349. r_3267_4_complex_formation
   YOR081C_folding => r_3267_4_complex  (cytoplasm)

4350. r_3268_4_complex_formation
   YOR081C_folding => r_3268_4_complex  (cytoplasm)

4351. r_3269_4_complex_formation
   YOR081C_folding => r_3269_4_complex  (cytoplasm)

4352. r_3270_4_complex_formation
   YOR081C_folding => r_3270_4_complex  (cytoplasm)

4353. r_3271_4_complex_formation
   YOR081C_folding => r_3271_4_complex  (cytoplasm)

4354. r_3272_4_complex_formation
   YOR081C_folding => r_3272_4_complex  (cytoplasm)

4355. r_3273_4_complex_formation
   YOR081C_folding => r_3273_4_complex  (cytoplasm)

4356. r_3274_4_complex_formation
   YOR081C_folding => r_3274_4_complex  (cytoplasm)

4357. r_3275_4_complex_formation
   YOR081C_folding => r_3275_4_complex  (cytoplasm)

4358. r_3276_4_complex_formation
   YOR081C_folding => r_3276_4_complex  (cytoplasm)

4359. r_3277_4_complex_formation
   YOR081C_folding => r_3277_4_complex  (cytoplasm)

4360. r_3278_4_complex_formation
   YOR081C_folding => r_3278_4_complex  (cytoplasm)

4361. r_3279_4_complex_formation
   YOR081C_folding => r_3279_4_complex  (cytoplasm)

4362. r_3280_4_complex_formation
   YOR081C_folding => r_3280_4_complex  (cytoplasm)

4363. r_3281_4_complex_formation
   YOR081C_folding => r_3281_4_complex  (cytoplasm)

4364. r_3282_4_complex_formation
   YOR081C_folding => r_3282_4_complex  (cytoplasm)

4365. r_3283_4_complex_formation
   YOR081C_folding => r_3283_4_complex  (cytoplasm)

4366. r_3284_4_complex_formation
   YOR081C_folding => r_3284_4_complex  (cytoplasm)

4367. r_3285_4_complex_formation
   YOR081C_folding => r_3285_4_complex  (cytoplasm)

4368. r_3286_4_complex_formation
   YOR081C_folding => r_3286_4_complex  (cytoplasm)

4369. r_3287_4_complex_formation
   YOR081C_folding => r_3287_4_complex  (cytoplasm)

4370. r_3288_4_complex_formation
   YOR081C_folding => r_3288_4_complex  (cytoplasm)

4371. r_3289_4_complex_formation
   YOR081C_folding => r_3289_4_complex  (cytoplasm)

4372. r_3290_4_complex_formation
   YOR081C_folding => r_3290_4_complex  (cytoplasm)

4373. r_3291_4_complex_formation
   YOR081C_folding => r_3291_4_complex  (cytoplasm)

4374. r_3292_4_complex_formation
   YOR081C_folding => r_3292_4_complex  (cytoplasm)

4375. r_3293_4_complex_formation
   YOR081C_folding => r_3293_4_complex  (cytoplasm)